glucosinolate biosynthesis from homomethionine in an organism or community that the file does not name
Subsystem of filtered-Reactions.tbl (DriesClose/Validation-PaRMMoSaHN), a genome-scale metabolic model of an organism or community that the file does not name. It holds 7 reactions and 3 genes.

1. L-Cysteine hydrogen-sulfide-lyase (deaminating; pyruvate-forming), EC 4.4.1.1, 4.2.1.15
   H2O + L-Cysteine => H+ + Pyruvate + NH3 + H2S  (cytosol)
   Genes: KDHFCO_00490 or KDHFCO_09215 or KDHFCO_11355

2. L-Cystine L-Cysteine-lyase (deaminating), EC 4.4.1.1, 4.2.1.15
   H2O + L-Cystine <=> Pyruvate + NH3 + Thiocysteine  (cytosol)
   Genes: KDHFCO_00490 or KDHFCO_09215 or KDHFCO_11355

3. Cystathionine L-homocysteine-lyase (deaminating), EC 4.4.1.13, 4.4.1.6, 4.4.1.8
   H2O + Cystathionine => Pyruvate + NH3 + Homocysteine  (cytosol)
   Genes: KDHFCO_00490 or KDHFCO_09215

4. Selenocystathionine L-homocysteine-lyase (deaminating), EC 4.4.1.13, 4.4.1.6, 4.4.1.8
   H2O + Selenocystathionine => Pyruvate + NH3 + Selenohomocysteine  (cytosol)
   Genes: KDHFCO_00490 or KDHFCO_09215

5. S-Alkyl-L-cysteine alkylthiol-lyase (deaminating), EC 4.4.1.13, 4.4.1.6, 4.4.1.8
   H2O + H+ + S-Alkyl-L-cysteine => Pyruvate + NH3 + Alkyl thiol  (cytosol)
   Genes: KDHFCO_00490 or KDHFCO_09215

6. RS-CH2-CH(NH3+)COO- thiol-lyase (deaminating), EC 4.4.1.13, 4.4.1.6, 4.4.1.8
   H2O + H+ + S-Aryl-L-cysteine => Pyruvate + NH3 + RSH  (cytosol)
   Genes: KDHFCO_00490 or KDHFCO_09215

7. L-cystathionine L-homocysteine-lyase (deaminating; pyruvate-forming), EC 4.4.1.13, 4.4.1.6, 4.4.1.8
   H2O + (2R)-2-azaniumyl-4-{[(2R)-2-azaniumyl-2-carboxylatoethyl]sulfanyl}butanoate => Pyruvate + NH3 + Homocysteine  (cytosol)
   Genes: KDHFCO_00490 or KDHFCO_09215